Cardiolipin Biosynthesis CL(10:0/i-13:0/i-14:0/i-22:0) (SMP0180912, PW182604)

Organism: Homo sapiens
Category: Metabolite Pathway / Metabolic

Summary:
Cardiolipin (CL) is an important component of the inner mitochondrial membrane where it constitutes about 20% of the total lipid composition. It is essential for the optimal function of numerous enzymes that are involved in mitochondrial energy metabolism (Wikipedia). Cardiolipin biosynthesis occurs mainly in the mitochondria, but there also exists an alternative synthesis route for CDP-diacylglycerol that takes place in the endoplasmic reticulum. This second route may supplement this pathway. All membrane-localized enzymes are coloured dark green in the image. First, dihydroxyacetone phosphate (or glycerone phosphate) from glycolysis is used by the cytosolic enzyme glycerol-3-phosphate dehydrogenase [NAD(+)] to synthesize sn-glycerol 3-phosphate. Second, the mitochondrial outer membrane enzyme glycerol-3-phosphate acyltransferase esterifies an acyl-group to the sn-1 position of sn-glycerol 3-phosphate to form 1-acyl-sn-glycerol 3-phosphate (lysophosphatidic acid or LPA). Third, the enzyme 1-acyl-sn-glycerol-3-phosphate acyltransferase converts LPA into phosphatidic acid (PA or 1,2-diacyl-sn-glycerol 3-phosphate) by esterifying an acyl-group to the sn-2 position of the glycerol backbone. PA is then transferred to the inner mitochondrial membrane to continue cardiolipin synthesis. Fourth, magnesium-dependent phosphatidate cytidylyltransferase catalyzes the conversion of PA into CDP-diacylglycerol. Fifth, CDP-diacylglycerol--glycerol-3-phosphate 3-phosphatidyltransferase synthesizes phosphatidylglycerophosphate (PGP). Sixth, phosphatidylglycerophosphatase and protein-tyrosine phosphatase dephosphorylates PGP to form phosphatidylglycerol (PG). Last, cardiolipin synthase catalyzes the synthesis of cardiolipin by transferring a phosphatidyl group from a second CDP-diacylglycerol to PG. It requires a divalent metal cation cofactor.

Reactions among these elements:
1. Dihydroxyacetone phosphate + NADH => Glycerol 3-phosphate + NAD; enzyme: Glycerol-3-phosphate dehydrogenase [NAD(+)], cytoplasmic (GPD1)
2. Decanoyl-CoA + Glycerol 3-phosphate => Coenzyme A + LysoPA(10:0/0:0); enzyme: Glycerol-3-phosphate acyltransferase (GPAM), glycerol-3-phosphate acyltransferase
3. LysoPA(10:0/0:0) + Isotridecanoyl-CoA => Coenzyme A + PA(10:0/i-13:0); enzyme: 1-Acyl-sn-glycerol-3-phosphate acyltransferase epsilon

Proteins:
Glycerol-3-phosphate dehydrogenase [NAD(+)], cytoplasmic (GPD1, P21695); 1-Acyl-sn-glycerol-3-phosphate acyltransferase epsilon (AGPAT5, Q9NUQ2); Phosphatidate cytidylyltransferase 2 (CDS2, O95674); CDP-diacylglycerol--glycerol-3-phosphate 3-phosphatidyltransferase, mitochondrial (PGS1, Q32NB8); Phosphatidylglycerophosphatase and protein-tyrosine phosphatase 1 (PTPMT1, Q8WUK0); Cardiolipin synthase (CRLS1, Q9UJA2); Glycerol-3-phosphate acyltransferase

Genes in the diagram:
GPAM

Metabolites:
CDP-DG(i-14:0/i-22:0); Coenzyme A; Cytidine monophosphate; Cytidine triphosphate; Decanoyl-CoA; Dihydroxyacetone phosphate; Glycerol 3-phosphate; Hydrogen Ion; Isotridecanoyl-CoA; LysoPA(10:0/0:0); NAD; NADH; PA(10:0/i-13:0); PG(16:0/16:0); Phosphate; Pyrophosphate; Water

References:
PMID 16678169, PMID 21173190, PMID 22409430, PMID 18238778, PMID 24549054, PMID 7772607, PMID 14702039, PMID 17974005